# Steroid biosynthesis - Halobacterium sp. GSL-19
KEGG pathway hags00100
Organism: Halobacterium sp. GSL-19 (Prokaryotes > Archaea > Methanobacteriota > Halobacterium)
Projected from a reference pathway through KEGG orthologs, so not all of it need apply to this organism.
Class: Metabolism > Lipid metabolism

[Reactions]
trans,trans-Farnesyl diphosphate => Presqualene diphosphate. 2 trans,trans-Farnesyl diphosphate <=> Diphosphate + Presqualene diphosphate (R00702, EC 2.5.1.21). Catalysed by farnesyl-diphosphate farnesyltransferase: JT689_04105.
Presqualene diphosphate => Squalene. Presqualene diphosphate + NADPH + H+ <=> Diphosphate + Squalene + NADP+ (R02872, EC 2.5.1.21). Catalysed by farnesyl-diphosphate farnesyltransferase: JT689_04105.
